Pathway: Biosynthesis of secondary metabolites - Vibrio sabulosilitoris MAO6
KEGG pathway vsb01110
Organism: Vibrio sabulosilitoris MAO6
Genes are placed on KEGG's reference pathway by orthology. The organism may not use every step.
Only part of this genome's gene assignments is listed here.
Class: Pathway map

[Glyoxylate cycle (module M00012, complete in this genome)]
1. Acetyl-CoA + Oxaloacetate <=> Citrate. Reaction R00351.
2. Citrate <=> cis-Aconitate. Citrate <=> cis-Aconitate + H2O (R01325, EC 4.2.1.3). Catalysed by aconitate hydratase 2 / 2-methylisocitrate dehydratase: acnB_1 (MAO6_08820).
3. cis-Aconitate <=> Isocitrate. Isocitrate <=> cis-Aconitate + H2O (R01900, EC 4.2.1.3). Catalysed by aconitate hydratase 2 / 2-methylisocitrate dehydratase: acnB_1.
4. Isocitrate <=> Glyoxylate. Isocitrate <=> Succinate + Glyoxylate (R00479, EC 4.1.3.1). Catalysed by isocitrate/methylisocitrate lyase: aceA (MAO6_10100).
5. Acetyl-CoA + Glyoxylate => (S)-Malate. Reaction R00472 or R00473 then R10612.
6. (S)-Malate <=> Oxaloacetate. Reaction R00342.

[Heme biosynthesis, plants and bacteria, glutamate => heme (module M00121, partly present)]
1. L-Glutamate <=> L-Glutamyl-tRNA(Glu). tRNA(Glu) + L-Glutamate + ATP <=> L-Glutamyl-tRNA(Glu) + Diphosphate + AMP (R05578, EC 6.1.1.17). Catalysed by glutamyl-tRNA synthetase: gltX (MAO6_11580).
2. L-Glutamyl-tRNA(Glu) <=> (S)-4-Amino-5-oxopentanoate. L-Glutamyl-tRNA(Glu) + NADPH + H+ <=> (S)-4-Amino-5-oxopentanoate + tRNA(Glu) + NADP+ (R04109, EC 1.2.1.70). Catalysed by glutamyl-tRNA reductase: hemA (MAO6_11860).
3. (S)-4-Amino-5-oxopentanoate <=> 5-Aminolevulinate. Reaction R02272.
4. 5-Aminolevulinate <=> Porphobilinogen. Reaction R00036.
5. Porphobilinogen <=> Hydroxymethylbilane. 4 Porphobilinogen + H2O <=> Hydroxymethylbilane + 4 Ammonia (R00084, EC 2.5.1.61). Catalysed by hydroxymethylbilane synthase: hemC (MAO6_02680).
6. Hydroxymethylbilane <=> Uroporphyrinogen III. Reaction R03165.
7. Uroporphyrinogen III <=> Coproporphyrinogen III. Uroporphyrinogen III <=> Coproporphyrinogen III + 4 CO2 (R03197, EC 4.1.1.37). Catalysed by uroporphyrinogen decarboxylase: hemE (MAO6_06610).
8. Coproporphyrinogen III <=> Protoporphyrinogen IX. Coproporphyrinogen III + 2 S-Adenosyl-L-methionine <=> Protoporphyrinogen IX + 2 CO2 + 2 L-Methionine + 2 5'-Deoxyadenosine (R06895, EC 1.3.98.3). Catalysed by oxygen-independent coproporphyrinogen III oxidase: hemN (MAO6_04360).
9. Protoporphyrinogen IX => Protoporphyrin. Reaction R03222 or R09489 or R12605.
10. Protoporphyrin <=> Heme. Reaction R00310.

[Threonine biosynthesis, aspartate => homoserine => threonine (module M00018, partly present)]
1. L-Aspartate <=> 4-Phospho-L-aspartate. ATP + L-Aspartate <=> ADP + 4-Phospho-L-aspartate (R00480, EC 2.7.2.4). Catalysed by aspartate kinase: lysC (MAO6_07580); bifunctional aspartokinase / homoserine dehydrogenase 1: thrA (MAO6_09270).
2. 4-Phospho-L-aspartate <=> L-Aspartate 4-semialdehyde. Reaction R02291.
3. L-Aspartate 4-semialdehyde <=> L-Homoserine. L-Homoserine + NAD+ <=> L-Aspartate 4-semialdehyde + NADH + H+ (R01773, EC 1.1.1.3). Catalysed by bifunctional aspartokinase / homoserine dehydrogenase 1: thrA. Alternatively: L-Homoserine + NADP+ <=> L-Aspartate 4-semialdehyde + NADPH + H+ (R01775, EC 1.1.1.3). Catalysed by bifunctional aspartokinase / homoserine dehydrogenase 1: thrA.
4. L-Homoserine <=> O-Phospho-L-homoserine. ATP + L-Homoserine <=> ADP + O-Phospho-L-homoserine (R01771, EC 2.7.1.39). Catalysed by homoserine kinase: thrB (MAO6_09280).
5. O-Phospho-L-homoserine <=> L-Threonine. Reaction R01466.

[Further reactions]
3-Oxo-OPC8-CoA <=> OPC6-CoA. OPC6-CoA + Acetyl-CoA <=> CoA + 3-Oxo-OPC8-CoA (R07891, EC 2.3.1.16). Catalysed by acetyl-CoA acyltransferase: fadA (MAO6_03710).
3-Oxo-OPC6-CoA <=> OPC4-CoA. OPC4-CoA + Acetyl-CoA <=> CoA + 3-Oxo-OPC6-CoA (R07895, EC 2.3.1.16). Catalysed by acetyl-CoA acyltransferase: fadA.
3-Oxo-OPC4-CoA <=> (+)-7-Isojasmonic acid CoA. (+)-7-Isojasmonic acid CoA + Acetyl-CoA <=> CoA + 3-Oxo-OPC4-CoA (R07899, EC 2.3.1.16). Catalysed by acetyl-CoA acyltransferase: fadA.
Acetyl-CoA <=> Acetoacetyl-CoA. 2 Acetyl-CoA <=> CoA + Acetoacetyl-CoA (R00238, EC 2.3.1.16). Catalysed by acetyl-CoA acyltransferase: fadA.
Pyruvate <=> (S)-2-Acetolactate. (S)-2-Acetolactate + CO2 <=> 2 Pyruvate (R00226, EC 2.2.1.6). Catalysed by acetolactate synthase I/III small subunit: ilvN (MAO6_30250).
2-Oxobutanoate <=> (S)-2-Aceto-2-hydroxybutanoate. Pyruvate + 2-Oxobutanoate <=> (S)-2-Aceto-2-hydroxybutanoate + CO2 (R08648, EC 2.2.1.6). Catalysed by acetolactate synthase I/III small subunit: ilvN.
D-erythro-1-(Imidazol-4-yl)glycerol 3-phosphate <=> 3-(Imidazol-4-yl)-2-oxopropyl phosphate. D-erythro-1-(Imidazol-4-yl)glycerol 3-phosphate <=> 3-(Imidazol-4-yl)-2-oxopropyl phosphate + H2O (R03457, EC 4.2.1.19). Catalysed by imidazoleglycerol-phosphate dehydratase / histidinol-phosphatase: hisB (MAO6_22910).
3-(Imidazol-4-yl)-2-oxopropyl phosphate <=> L-Histidinol phosphate. L-Histidinol phosphate + 2-Oxoglutarate <=> 3-(Imidazol-4-yl)-2-oxopropyl phosphate + L-Glutamate (R03243, EC 2.6.1.9). Catalysed by histidinol-phosphate aminotransferase: hisC (MAO6_22920).
L-Histidinol phosphate <=> L-Histidinol. L-Histidinol phosphate + H2O <=> L-Histidinol + Orthophosphate (R03013, EC 3.1.3.15). Catalysed by imidazoleglycerol-phosphate dehydratase / histidinol-phosphatase: hisB.
Glycine <=> Ammonia. Glycine + Tetrahydrofolate + NAD+ <=> 5,10-Methylenetetrahydrofolate + Ammonia + CO2 + NADH + H+ (R01221, EC 1.4.1.27). Catalysed by dihydrolipoyl dehydrogenase: MAO6_06240, lpdA_1 (MAO6_08590); glycine cleavage system T protein (aminomethyltransferase): gcvT (MAO6_42780).
GTP <=> 2,5-Diamino-6-(5-phospho-D-ribosylamino)pyrimidin-4(3H)-one. GTP + 4 H2O <=> Formate + 2,5-Diamino-6-(5-phospho-D-ribosylamino)pyrimidin-4(3H)-one + 2 Orthophosphate (R00425, EC 3.5.4.25). Catalysed by 3,4-dihydroxy 2-butanone 4-phosphate synthase / GTP cyclohydrolase II: ribBA (MAO6_11120).
D-Ribulose 5-phosphate <=> L-3,4-Dihydroxybutan-2-one 4-phosphate. D-Ribulose 5-phosphate <=> L-3,4-Dihydroxybutan-2-one 4-phosphate + Formate (R07281, EC 4.1.99.12). Catalysed by 3,4-dihydroxy 2-butanone 4-phosphate synthase / GTP cyclohydrolase II: ribBA.
2-C-Methyl-D-erythritol 2,4-cyclodiphosphate <=> 1-Hydroxy-2-methyl-2-butenyl 4-diphosphate. 2-C-Methyl-D-erythritol 2,4-cyclodiphosphate + 2 Reduced ferredoxin <=> 1-Hydroxy-2-methyl-2-butenyl 4-diphosphate + H2O + 2 Oxidized ferredoxin (R08689, EC 1.17.7.1). Catalysed by (E)-4-hydroxy-3-methylbut-2-enyl-diphosphate synthase: ispG (MAO6_28870).
2-C-Methyl-D-erythritol 2,4-cyclodiphosphate <=> 1-Hydroxy-2-methyl-2-butenyl 4-diphosphate. 1-Hydroxy-2-methyl-2-butenyl 4-diphosphate + H2O + Oxidized flavodoxin <=> 2-C-Methyl-D-erythritol 2,4-cyclodiphosphate + Reduced flavodoxin (R10859, EC 1.17.7.3). Catalysed by (E)-4-hydroxy-3-methylbut-2-enyl-diphosphate synthase: ispG.
L-Methionine <=> S-Adenosyl-L-methionine. Orthophosphate + Diphosphate + S-Adenosyl-L-methionine <=> ATP + L-Methionine + H2O (R00177, EC 2.5.1.6). Catalysed by S-adenosylmethionine synthetase: metK (MAO6_00350).
(2S,4S)-4-Hydroxy-2,3,4,5-tetrahydrodipicolinate <=> 2,3,4,5-Tetrahydrodipicolinate. 2,3,4,5-Tetrahydrodipicolinate + NAD+ + H2O <=> (2S,4S)-4-Hydroxy-2,3,4,5-tetrahydrodipicolinate + NADH + H+ (R04198, EC 1.17.1.8). Catalysed by 4-hydroxy-tetrahydrodipicolinate reductase: dapB (MAO6_29390).
(2S,4S)-4-Hydroxy-2,3,4,5-tetrahydrodipicolinate <=> 2,3,4,5-Tetrahydrodipicolinate. 2,3,4,5-Tetrahydrodipicolinate + NADP+ + H2O <=> (2S,4S)-4-Hydroxy-2,3,4,5-tetrahydrodipicolinate + NADPH + H+ (R04199, EC 1.17.1.8). Catalysed by 4-hydroxy-tetrahydrodipicolinate reductase: dapB.
LL-2,6-Diaminoheptanedioate <=> meso-2,6-Diaminoheptanedioate (R02735, EC 5.1.1.7). Catalysed by diaminopimelate epimerase: dapF (MAO6_02640).
2-Dehydro-3-deoxy-D-arabino-heptonate 7-phosphate <=> 3-Dehydroquinate. 2-Dehydro-3-deoxy-D-arabino-heptonate 7-phosphate <=> 3-Dehydroquinate + Orthophosphate (R03083, EC 4.2.3.4). Catalysed by 3-dehydroquinate synthase: aroB (MAO6_06340).
D-Glucose 1-phosphate <=> ADP-glucose. ATP + D-Glucose 1-phosphate <=> Diphosphate + ADP-glucose (R00948, EC 2.7.7.27). Catalysed by glucose-1-phosphate adenylyltransferase: glgC_2 (MAO6_42460).
L-Serine <=> O-Acetyl-L-serine. L-Serine + Acetyl-CoA <=> O-Acetyl-L-serine + CoA (R00586, EC 2.3.1.30). Catalysed by serine O-acetyltransferase: cysE (MAO6_01790).
L-Glutamine <=> Carbamoyl phosphate. 2 ATP + L-Glutamine + HCO3- + H2O <=> 2 ADP + Orthophosphate + L-Glutamate + Carbamoyl phosphate (R00575, EC 6.3.5.5). Catalysed by carbamoyl-phosphate synthase small subunit: carA (MAO6_29380).
Chorismate <=> Prephenate (R01715, EC 5.4.99.5). Catalysed by chorismate mutase / prephenate dehydrogenase: tyrA (MAO6_29170).
Phenylpyruvate <=> L-Phenylalanine. L-Phenylalanine + 2-Oxoglutarate <=> Phenylpyruvate + L-Glutamate (R00694, EC 2.6.1.9). Catalysed by histidinol-phosphate aminotransferase: hisC.
L-Glutamate + L-Cysteine => gamma-L-Glutamyl-L-cysteine. ATP + L-Glutamate + L-Cysteine <=> ADP + Orthophosphate + gamma-L-Glutamyl-L-cysteine (R00894, EC 6.3.2.2). Catalysed by glutamate---cysteine ligase: gshA (MAO6_08320).
trans,trans-Farnesyl diphosphate <=> all-trans-Octaprenyl diphosphate. trans,trans-Farnesyl diphosphate + 5 Isopentenyl diphosphate <=> all-trans-Octaprenyl diphosphate + 5 Diphosphate (R09248, EC 2.5.1.90). Catalysed by octaprenyl-diphosphate synthase: ispB (MAO6_00250).
Acetyl-CoA <=> Malonyl-CoA. ATP + Acetyl-CoA + HCO3- <=> ADP + Orthophosphate + Malonyl-CoA (R00742, EC 6.4.1.2). Catalysed by acetyl-CoA carboxylase, biotin carboxylase subunit: accC (MAO6_01710); acetyl-CoA carboxylase carboxyl transferase subunit beta: accD (MAO6_12680).
Acetate <=> Acetyl-CoA. ATP + Acetate + CoA <=> AMP + Diphosphate + Acetyl-CoA (R00235, EC 6.2.1.1). Catalysed by acetyl-CoA synthetase: acs (MAO6_01680).
Propanoyl-CoA + Acetyl-CoA <=> 2-Methylacetoacetyl-CoA. Propanoyl-CoA + Acetyl-CoA <=> CoA + 2-Methylacetoacetyl-CoA (R00927, EC 2.3.1.16). Catalysed by acetyl-CoA acyltransferase: fadA.
Pyruvate <=> Phosphoenolpyruvate. ATP + Pyruvate <=> ADP + Phosphoenolpyruvate (R00200, EC 2.7.1.40). Catalysed by pyruvate kinase: pykF (MAO6_07830).
Pyruvate <=> Acetyl-CoA. Pyruvate + CoA + NAD+ <=> Acetyl-CoA + CO2 + NADH + H+ (R00209, EC 1.2.1.104). Catalysed by pyruvate dehydrogenase E1 component: aceE (MAO6_08570); dihydrolipoyl dehydrogenase: MAO6_06240, lpdA_1; pyruvate dehydrogenase E2 component (dihydrolipoyllysine-residue acetyltransferase): aceF (MAO6_08580).
Sinapyl alcohol <=> Syringyl lignin (R03919, EC 1.11.1.21). Catalysed by catalase-peroxidase: katG (MAO6_20630).
L-Tyrosine <=> 3-(4-Hydroxyphenyl)pyruvate. L-Tyrosine + 2-Oxoglutarate <=> 3-(4-Hydroxyphenyl)pyruvate + L-Glutamate (R00734, EC 2.6.1.9). Catalysed by histidinol-phosphate aminotransferase: hisC.
Coniferyl alcohol <=> Guaiacyl lignin (R02596, EC 1.11.1.21). Catalysed by catalase-peroxidase: katG.
4-Coumaryl alcohol <=> p-Hydroxyphenyl lignin (R04007, EC 1.11.1.21). Catalysed by catalase-peroxidase: katG.
2-Oxoglutarate <=> Succinyl-CoA. 2-Oxoglutarate + CoA + NAD+ <=> Succinyl-CoA + CO2 + NADH + H+ (R08549, EC 1.2.1.105). Catalysed by 2-oxoglutarate dehydrogenase E1 component: sucA (MAO6_26720); dihydrolipoyl dehydrogenase: MAO6_06240, lpdA_1; 2-oxoglutarate dehydrogenase E2 component (dihydrolipoamide succinyltransferase): odhB (MAO6_26710).
L-Glutamate <=> 2-Oxoglutarate. 2 L-Glutamate + NADP+ <=> L-Glutamine + 2-Oxoglutarate + NADPH + H+ (R00114, EC 1.4.1.13). Catalysed by glutamate synthase (NADPH) large chain: gltB_1 (MAO6_09170).
N-Acetyl-L-glutamate <=> N-Acetyl-L-glutamate 5-phosphate. ATP + N-Acetyl-L-glutamate <=> ADP + N-Acetyl-L-glutamate 5-phosphate (R02649, EC 2.7.2.8). Catalysed by acetylglutamate kinase: argB (MAO6_06210).
Uroporphyrinogen I <=> Coproporphyrinogen I. Uroporphyrinogen I <=> Coproporphyrinogen I + 4 CO2 (R04972, EC 4.1.1.37). Catalysed by uroporphyrinogen decarboxylase: hemE.
L-Serine <=> Pyruvate. L-Serine <=> Pyruvate + Ammonia (R00220, EC 4.3.1.19). Catalysed by threonine dehydratase: ilvA_1 (MAO6_03560).
L-Cystathionine <=> L-Homocysteine. L-Cystathionine + H2O <=> L-Homocysteine + Ammonia + Pyruvate (R01286, EC 4.4.1.13). Catalysed by cysteine-S-conjugate beta-lyase: MAO6_15630.
Ammonia <=> L-Glutamine. L-Glutamine + H2O <=> L-Glutamate + Ammonia (R00256, EC 6.3.5.5). Catalysed by carbamoyl-phosphate synthase small subunit: carA.
L-Proline <=> (S)-1-Pyrroline-5-carboxylate. L-Proline + Quinone <=> (S)-1-Pyrroline-5-carboxylate + Hydroquinone (R01253, EC 1.5.5.2). Catalysed by RHH-type transcriptional regulator, proline utilization regulon repressor / proline dehydrogenase / delta 1-pyrroline-5-carboxylate dehydrogenase: putA (MAO6_31430).
N-Acetyl-L-glutamate 5-semialdehyde <=> N-Acetyl-L-glutamate 5-phosphate. N-Acetyl-L-glutamate 5-semialdehyde + Orthophosphate + NADP+ <=> N-Acetyl-L-glutamate 5-phosphate + NADPH + H+ (R03443, EC 1.2.1.38). Catalysed by N-acetyl-gamma-glutamyl-phosphate reductase: argC (MAO6_06200).
D-Fructose 6-phosphate <=> D-Fructose 1,6-bisphosphate. ATP + D-Fructose 6-phosphate <=> ADP + D-Fructose 1,6-bisphosphate (R00756, EC 2.7.1.11). Catalysed by 6-phosphofructokinase 1: pfkA (MAO6_01490).
D-Glyceraldehyde 3-phosphate <=> Glycerone phosphate (R01015, EC 5.3.1.1). Catalysed by triosephosphate isomerase (TIM): tpiA (MAO6_06470).
D-Glyceraldehyde 3-phosphate <=> 3-Phospho-D-glyceroyl phosphate. D-Glyceraldehyde 3-phosphate + Orthophosphate + NAD+ <=> 3-Phospho-D-glyceroyl phosphate + NADH + H+ (R01061, EC 1.2.1.12). Catalysed by glyceraldehyde 3-phosphate dehydrogenase (phosphorylating): gap (MAO6_14450).
D-Ribose 5-phosphate <=> D-Ribulose 5-phosphate (R01056, EC 5.3.1.6). Catalysed by ribose 5-phosphate isomerase A: rpiA (MAO6_30230).
D-Fructose 6-phosphate <=> D-Fructose 1,6-bisphosphate. D-Fructose 1,6-bisphosphate + H2O <=> D-Fructose 6-phosphate + Orthophosphate (R00762, EC 3.1.3.11). Catalysed by fructose-1,6-bisphosphatase II: glpX (MAO6_03210).
2-Oxoadipate <=> Glutaryl-CoA. 2-Oxoadipate + CoA + NAD+ <=> Glutaryl-CoA + CO2 + NADH + H+ (R01933, EC 1.2.1.-). Catalysed by dihydrolipoyl dehydrogenase: MAO6_06240, lpdA_1; 2-oxoglutarate dehydrogenase E2 component (dihydrolipoamide succinyltransferase): odhB.
L-Arginine <=> L-Citrulline. L-Arginine + H2O <=> L-Citrulline + Ammonia (R00552, EC 3.5.3.6). Catalysed by arginine deiminase: arcA_1 (MAO6_07740).
Prephenate <=> 3-(4-Hydroxyphenyl)pyruvate. Prephenate + NAD+ <=> 3-(4-Hydroxyphenyl)pyruvate + CO2 + NADH + H+ (R01728, EC 1.3.1.12). Catalysed by chorismate mutase / prephenate dehydrogenase: tyrA.
D-Glucose 1-phosphate <=> alpha-D-Glucose 6-phosphate (R00959, EC 5.4.2.2). Catalysed by phosphoglucomutase: pgm (MAO6_26800).
6-Phospho-D-gluconate <=> D-Ribulose 5-phosphate. 6-Phospho-D-gluconate + NADP+ <=> D-Ribulose 5-phosphate + CO2 + NADPH + H+ (R01528, EC 1.1.1.44). Catalysed by 6-phosphogluconate dehydrogenase: gnd (MAO6_33600).
6-Phospho-D-gluconate <=> D-Ribulose 5-phosphate. 6-Phospho-D-gluconate + NAD+ <=> D-Ribulose 5-phosphate + CO2 + NADH + H+ (R10221, EC 1.1.1.343). Catalysed by 6-phosphogluconate dehydrogenase: gnd.
D-Glucose 1-phosphate <=> D-Glucose 6-phosphate (R08639, EC 5.4.2.2). Catalysed by phosphoglucomutase: pgm.
1D-myo-Inositol 3-phosphate <=> myo-Inositol. 1D-myo-Inositol 3-phosphate + H2O <=> myo-Inositol + Orthophosphate (R01187, EC 3.1.3.25). Catalysed by myo-inositol-1(or 4)-monophosphatase: suhB (MAO6_29010).
Starch <=> D-Glucose 1-phosphate. Starch + Orthophosphate <=> Amylose + D-Glucose 1-phosphate (R02111, EC 2.4.1.1). Catalysed by 4-alpha-glucanotransferase: malQ (MAO6_31780).
Succinate <=> Succinyl-CoA. ATP + Succinate + CoA <=> ADP + Orthophosphate + Succinyl-CoA (R00405, EC 6.2.1.5). Catalysed by succinyl-CoA synthetase alpha subunit: sucD (MAO6_26690); succinyl-CoA synthetase beta subunit: sucC (MAO6_26700).
Succinate <=> Fumarate. Quinone + Succinate <=> Hydroquinone + Fumarate (R02164, EC 1.3.5.1). Catalysed by succinate dehydrogenase flavoprotein subunit: frdA (MAO6_04610); succinate dehydrogenase subunit C: frdC (MAO6_04590).
L-Threonine <=> 2-Oxobutanoate. L-Threonine <=> 2-Oxobutanoate + Ammonia (R00996, EC 4.3.1.19). Catalysed by threonine dehydratase: ilvA_1.
IMP <=> 1-(5'-Phosphoribosyl)-5-formamido-4-imidazolecarboxamide. IMP + H2O <=> 1-(5'-Phosphoribosyl)-5-formamido-4-imidazolecarboxamide (R01127, EC 3.5.4.10). Catalysed by phosphoribosylaminoimidazolecarboxamide formyltransferase / IMP cyclohydrolase: purH (MAO6_01870).
Xanthosine 5'-phosphate <=> Xanthine. Xanthosine 5'-phosphate + Diphosphate <=> Xanthine + 5-Phospho-alpha-D-ribose 1-diphosphate (R02142, EC 2.4.2.8). Catalysed by hypoxanthine phosphoribosyltransferase: hpt (MAO6_08610).
Xanthosine 5'-phosphate <=> Xanthosine. Xanthosine 5'-phosphate + H2O <=> Xanthosine + Orthophosphate (R02719, EC 3.1.3.5). Catalysed by 5'/3'-nucleotidase: surE (MAO6_08100).
Xanthosine <=> Xanthine. Xanthosine + Orthophosphate <=> Xanthine + alpha-D-Ribose 1-phosphate (R02297, EC 2.4.2.1). Catalysed by purine-nucleoside phosphorylase: deoD (MAO6_09440).
L-Asparagine <=> L-Aspartate. L-Asparagine + H2O <=> L-Aspartate + Ammonia (R00485, EC 3.5.1.1). Catalysed by L-asparaginase: ansA (MAO6_14480).
Sulfate <=> Adenylyl sulfate. ATP + Sulfate <=> Diphosphate + Adenylyl sulfate (R00529, EC 2.7.7.4). Catalysed by sulfate adenylyltransferase subunit 2: cysD (MAO6_05770).
L-Asparagine <=> L-Aspartate. ATP + L-Aspartate + L-Glutamine + H2O <=> AMP + Diphosphate + L-Asparagine + L-Glutamate (R00578, EC 6.3.5.4). Catalysed by asparagine synthase (glutamine-hydrolysing): asnB_2 (MAO6_26910).
Ethanol <=> Acetaldehyde. Ethanol + NAD+ <=> Acetaldehyde + NADH + H+ (R00754, EC 1.1.1.1). Catalysed by acetaldehyde dehydrogenase / alcohol dehydrogenase: adhE (MAO6_25000).
5-Phosphoribosylamine <=> 5-Phospho-alpha-D-ribose 1-diphosphate. 5-Phosphoribosylamine + Diphosphate + L-Glutamate <=> L-Glutamine + 5-Phospho-alpha-D-ribose 1-diphosphate + H2O (R01072, EC 2.4.2.14). Catalysed by amidophosphoribosyltransferase: purF (MAO6_12720).
5'-Phosphoribosyl-N-formylglycinamide <=> 2-(Formamido)-N1-(5'-phosphoribosyl)acetamidine. ATP + 5'-Phosphoribosyl-N-formylglycinamide + L-Glutamine + H2O <=> ADP + Orthophosphate + 2-(Formamido)-N1-(5'-phosphoribosyl)acetamidine + L-Glutamate (R04463, EC 6.3.5.3). Catalysed by phosphoribosylformylglycinamidine synthase: purL (MAO6_27910).
2-(Formamido)-N1-(5'-phosphoribosyl)acetamidine <=> Aminoimidazole ribotide. ATP + 2-(Formamido)-N1-(5'-phosphoribosyl)acetamidine <=> ADP + Orthophosphate + Aminoimidazole ribotide (R04208, EC 6.3.3.1). Catalysed by phosphoribosylformylglycinamidine cyclo-ligase: purM (MAO6_11510).
1-(5'-Phosphoribosyl)-5-amino-4-imidazolecarboxamide <=> 1-(5'-Phosphoribosyl)-5-formamido-4-imidazolecarboxamide. 10-Formyltetrahydrofolate + 1-(5'-Phosphoribosyl)-5-amino-4-imidazolecarboxamide <=> Tetrahydrofolate + 1-(5'-Phosphoribosyl)-5-formamido-4-imidazolecarboxamide (R04560, EC 2.1.2.3). Catalysed by phosphoribosylaminoimidazolecarboxamide formyltransferase / IMP cyclohydrolase: purH.
Enzyme N6-(dihydrolipoyl)lysine + NAD+ <=> Enzyme N6-(lipoyl)lysine + NADH + H+ (R07618, EC 1.8.1.4). Catalysed by dihydrolipoyl dehydrogenase: MAO6_06240, lpdA_1.

[Modules complete in this genome]
Histidine biosynthesis, PRPP => histidine (M00026)
Glyoxylate cycle (M00012)
